Transport, Outer Membrane Porin in an organism or community that the file does not name (part 1 of 2)
Subsystem of jmc_EC_iJO_KO (jeremymchacon/comets_protocols), a genome-scale metabolic model of an organism or community that the file does not name. It holds 268 reactions.
The model file names no subsystems; reactions are grouped by the subsystem or pathway that their identifiers have in BiGG, VMH, KEGG or MetaCyc, so a group may be only a fragment of its pathway.

reaction | equation | compartment | EC | gene rule | PMID
12PPDRtex: (R)-Propane-1,2-diol transport via diffusion (extracellular to periplasm) | (R)-Propane-1,2-diol [extracellular space] <=> (R)-Propane-1,2-diol [periplasm] | several | - | - | -
12PPDStex: (S)-Propane-1,2-diol transport via diffusion (extracellular to periplasm) | (S)-Propane-1,2-diol [extracellular space] <=> (S)-Propane-1,2-diol [periplasm] | several | - | - | -
DAPtex: 1,5-Diaminopentane transport via diffusion (extracellular to periplasm) | 1,5-Diaminopentane [extracellular space] <=> 1,5-Diaminopentane [periplasm] | several | - | - | -
23CAMPtex: 23cAMP transport via diffusion (extracellular to periplasm) | 2',3'-Cyclic AMP [extracellular space] <=> 2',3'-Cyclic AMP [periplasm] | several | - | - | -
23CCMPtex: 23cCMP transport via diffusion (extracellular to periplasm) | 2',3'-Cyclic CMP [extracellular space] <=> 2',3'-Cyclic CMP [periplasm] | several | - | - | -
23CGMPtex: 23cGMP transport via diffusion (extracellular to periplasm) | 2',3'-Cyclic GMP [extracellular space] <=> 2',3'-Cyclic GMP [periplasm] | several | - | - | -
23CUMPtex: 23cUMP transport via diffusion (extracellular to periplasm) | 2',3'-Cyclic UMP [extracellular space] <=> 2',3'-Cyclic UMP [periplasm] | several | - | - | -
23DAPPAtex: 2,3-diaminopropionate transport via diffusion | 2,3-diaminopropionate [extracellular space] <=> 2,3-diaminopropionate [periplasm] | several | - | - | -
26DAHtex: Meso-2,6-Diaminoheptanedioate transport via diffusion (extracellular to periplasm) | Meso-2,6-Diaminoheptanedioate [extracellular space] <=> Meso-2,6-Diaminoheptanedioate [periplasm] | several | - | - | -
DDGLCNtex: 2-dehydro-3-deoxy-D-gluconate transport via diffusion (extracellular to periplasm) | 2-Dehydro-3-deoxy-D-gluconate [extracellular space] <=> 2-Dehydro-3-deoxy-D-gluconate [periplasm] | several | - | - | -
34dhpactex: Dihydroxyphenylacetaldehyde transport via diffusion (extracellular to periplasm) | 3,4-Dihydroxyphenylacetaldehyde [extracellular space] <=> 3,4-Dihydroxyphenylacetaldehyde [periplasm] | several | - | - | -
3AMPtex: 3AMP transport via diffusion (extracellular to periplasm) | 3 AMP C10H12N5O7P [extracellular space] <=> 3 AMP C10H12N5O7P [periplasm] | several | - | - | -
3CMPtex: 3CMP transport via diffusion (extracellular to periplasm) | 3 CMP C9H12N3O8P [extracellular space] <=> 3 CMP C9H12N3O8P [periplasm] | several | - | - | -
3GMPtex: 3GMP transport via diffusion (extracellular to periplasm) | Guanosine 3 phosphate C10H12N5O8P [extracellular space] <=> Guanosine 3 phosphate C10H12N5O8P [periplasm] | several | - | - | -
HCINNMtex: 3-hydroxycinnamic acid transport via diffusion (extracellular to periplasm) | 3-hydroxycinnamic acid [extracellular space] <=> 3-hydroxycinnamic acid [periplasm] | several | - | - | -
3HPPtex: 3-hydroxypropionate transport via diffusion (extracellular to periplasm) | 3-Hydroxypropanoate [extracellular space] <=> 3-Hydroxypropanoate [periplasm] | several | - | - | -
HPPPNtex: 3-(3-hydroxyphenyl)propionate transport via diffusion (extracellular to periplasm) | 3-(3-hydroxy-phenyl)propionate [extracellular space] <=> 3-(3-hydroxy-phenyl)propionate [periplasm] | several | - | - | -
3UMPtex: 3UMP transport via diffusion (extracellular to periplasm) | 3 UMP C9H11N2O9P [extracellular space] <=> 3 UMP C9H11N2O9P [periplasm] | several | - | - | -
ABUTtex: 4-aminobutyrate transport via diffusion (extracellular to periplasm) | 4-Aminobutanoate [extracellular space] <=> 4-Aminobutanoate [periplasm] | several | - | - | -
4HOXPACDtex: 4-hydroxyphenylacetaldehyde transport via diffusion (extracellular to periplasm) | 4-Hydroxyphenylacetaldehyde [extracellular space] <=> 4-Hydroxyphenylacetaldehyde [periplasm] | several | - | - | -
5DGLCNtex: 5-Dehydro-D-gluconate transport via diffusion (extracellular to periplasm) | 5-Dehydro-D-gluconate [extracellular space] <=> 5-Dehydro-D-gluconate [periplasm] | several | - | - | -
5MTRtex: 5-Methylthio-D-ribose transport via proton diffusion (extracellular to periplasm) | 5-Methylthio-D-ribose [extracellular space] <=> 5-Methylthio-D-ribose [periplasm] | several | - | - | -
LALADGLUtex: L-alanyl-D-glutamate transport via diffusion (extracellular to periplasm) | L-alanine-D-glutamate [extracellular space] <=> L-alanine-D-glutamate [periplasm] | several | - | - | -
3PEPTtex: LalaDgluMdap (tripeptide) transport via diffusion (extracellular to periplasm) | L-alanine-D-glutamate-meso-2,6-diaminoheptanedioate [extracellular space] <=> L-alanine-D-glutamate-meso-2,6-diaminoheptanedioate [periplasm] | several | - | - | -
4PEPTtex: LalaDgluMdapDala (pentapeptide) transport via diffusion (extracellular to periplasm) | L-alanine-D-glutamate-meso-2,6-diaminoheptanedioate-D-alanine [extracellular space] <=> L-alanine-D-glutamate-meso-2,6-diaminoheptanedioate-D-alanine [periplasm] | several | - | - | -
LALALGLUtex: L-alanyl-L-glutamate transport via diffusion (extracellular to periplasm) | L-alanine-L-glutamate [extracellular space] <=> L-alanine-L-glutamate [periplasm] | several | - | - | -
ACtex: Acetate transport via diffusion (extracellular to periplasm) | Acetate [extracellular space] <=> Acetate [periplasm] | several | - | - | -
ACACtex: Acetoacetate transport via diffusion (extracellular to periplasm) | Acetoacetate [extracellular space] <=> Acetoacetate [periplasm] | several | - | - | -
ACALDtex: Acetaldehyde transport via diffusion (extracellular to periplasm) | Acetaldehyde [extracellular space] <=> Acetaldehyde [periplasm] | several | - | - | -
ACGALtex: N-acetyl-D-galactosamine transport via diffusion (extracellular to periplasm) | N-Acetyl-D-galactosamine [extracellular space] <=> N-Acetyl-D-galactosamine [periplasm] | several | - | - | -
ACGAL1Ptex: N-acetyl-D-galactosamine 1-phosphate transport via diffusion (extracellular to periplasm) | N-Acetyl-D-galactosamine 1-phosphate [extracellular space] <=> N-Acetyl-D-galactosamine 1-phosphate [periplasm] | several | - | - | -
ACGAtex: N-Acetyl-D-glucosamine transport via diffusion (extracellular to periplasm) | N-Acetyl-D-glucosamine [extracellular space] <=> N-Acetyl-D-glucosamine [periplasm] | several | - | - | -
ACGAM1Ptex: N-acetyl-D-glucosamine 1-phosphate transport via diffusion (extracellular to periplasm) | N-Acetyl-D-glucosamine 1-phosphate [extracellular space] <=> N-Acetyl-D-glucosamine 1-phosphate [periplasm] | several | - | - | -
ACMANAtex: N-acetyl-D-mannosamine transport via diffusion (extracellular to periplasm) | N-Acetyl-D-mannosamine [extracellular space] <=> N-Acetyl-D-mannosamine [periplasm] | several | - | - | -
ACMUMtex: N-acetylmuramate transport via diffusion (extracellular to periplasm) | N-Acetylmuramate [extracellular space] => N-Acetylmuramate [periplasm] | several | - | - | -
ACSERtex: O-Acetyl-L-serine transport via diffusion (extracellular to periplasm) | O-Acetyl-L-serine [extracellular space] <=> O-Acetyl-L-serine [periplasm] | several | - | - | -
ADEtex: Adenine transport via diffusion (extracellular to periplasm) | Adenine [extracellular space] <=> Adenine [periplasm] | several | - | - | -
AGMtex: Agmatine transport via diffusion (extracellular to periplasm) | Agmatine [extracellular space] <=> Agmatine [periplasm] | several | - | - | -
AKGtex: Alpha-ketoglutarate transport via diffusion (extracellular to periplasm) | 2-Oxoglutarate [extracellular space] <=> 2-Oxoglutarate [periplasm] | several | - | - | -
BALAtex: Beta-alanine transport via diffusion (extracellular to periplasm) | ala-B [extracellular space] <=> ala-B [periplasm] | several | - | - | -
DALAtex: D-Alanine transport via diffusion (extracellular to periplasm) | ala-D [extracellular space] <=> ala-D [periplasm] | several | - | - | -
ALAtex: L-alanine transport via diffusion (extracellular to periplasm) | ala-L [extracellular space] <=> ala-L [periplasm] | several | - | - | -
ALAALAtex: D-alanyl-D-alanine (DalaDala) transport via diffusion (extracellular to periplasm) | D-Alanyl-D-alanine [extracellular space] <=> D-Alanyl-D-alanine [periplasm] | several | - | - | -
ALLtex: Allose transport via diffusion (extracellular to periplasm) | all-D [extracellular space] <=> all-D [periplasm] | several | - | - | -
ALLTNtex: Allantoin transport via diffusion (extracellular to periplasm) | Allantoin [extracellular space] <=> Allantoin [periplasm] | several | - | - | -
AMPtex: AMP transport via diffusion (extracellular to periplasm) | AMP C10H12N5O7P [extracellular space] <=> AMP C10H12N5O7P [periplasm] | several | - | - | -
ANHGMtex: GlcNAc-anhMurNAc transport via diffusion (extracellular to periplasm) | N-Acetyl-D-glucosamine(anhydrous)N-Acetylmuramic acid [extracellular space] <=> N-Acetyl-D-glucosamine(anhydrous)N-Acetylmuramic acid [periplasm] | several | - | - | -
ARBtex: L-arabinose transport via diffusion (extracellular to periplasm) | arab-L [extracellular space] <=> arab-L [periplasm] | several | - | - | -
ARBTtex: Arbutin transport via diffusion (extracellular to periplasm) | Arbutin C12H16O7 [extracellular space] => Arbutin C12H16O7 [periplasm] | several | - | - | -
ARGtex: L-arginine transport via diffusion (extracellular to periplasm) | arg-L [extracellular space] <=> arg-L [periplasm] | several | - | - | -
ASCBtex: L-ascorbate transport via diffusion (extracellular to periplasm) | ascb-L [extracellular space] <=> ascb-L [periplasm] | several | - | - | -
ASNtex: L-asparagine transport via diffusion (extracellular to periplasm) | asn-L [extracellular space] <=> asn-L [periplasm] | several | - | - | -
ASO3tex: Arsenite transport via diffusion (extracellular to periplasm) | Arsenite [extracellular space] <=> Arsenite [periplasm] | several | - | - | -
ASPtex: L-aspartate transport via diffusion (extracellular to periplasm) | asp-L [extracellular space] <=> asp-L [periplasm] | several | - | - | -
BTNtex: Biotin transport via diffusion (extracellular to periplasm) | Biotin [extracellular space] <=> Biotin [periplasm] | several | - | - | -
BUTtex: Butyrate transport via diffusion (extracellular to periplasm) | Butyrate (n-C4:0) [extracellular space] <=> Butyrate (n-C4:0) [periplasm] | several | - | - | -
BUTSO3tex: Butanesulfonate transport via diffusion (extracellular to periplasm) | Butanesulfonate [extracellular space] <=> Butanesulfonate [periplasm] | several | - | - | -
CA2tex: Calcium (Ca+2) transport via diffusion (extracellular to periplasm) | Calcium [extracellular space] <=> Calcium [periplasm] | several | 3.6.3.8 | - | -
CD2tex: Cadmium (Cd+2) transport via diffusion (extracellular to periplasm) | Cadmium [extracellular space] <=> Cadmium [periplasm] | several | - | - | -
CGLYtex: L-Cysteinylglycine transport via diffusion (extracellular to periplasm) | Cys Gly C5H10N2O3S [extracellular space] <=> Cys Gly C5H10N2O3S [periplasm] | several | - | - | -
CHLtex: Choline transport via diffusion (extracellular to periplasm) | Choline C5H14NO [extracellular space] <=> Choline C5H14NO [periplasm] | several | - | - | -
CHTBStex: Chitobiose transport via diffusion (extracellular to periplasm) | N,N'-diacetylchitobiose [extracellular space] <=> N,N'-diacetylchitobiose [periplasm] | several | - | - | -
CITtex: Citrate transport via diffusion (extracellular to periplasm) | Citrate [extracellular space] <=> Citrate [periplasm] | several | - | - | -
CLtex: Chloride (Cl-1) transport via diffusion (extracellular to periplasm) | Chloride [extracellular space] <=> Chloride [periplasm] | several | - | - | -
CMtex: Chloramphenicol transport via diffusion (extracellular to periplasm) | Chloramphenicol [extracellular space] <=> Chloramphenicol [periplasm] | several | - | - | -
CMPtex: CMP transport via diffusion (extracellular to periplasm) | CMP C9H12N3O8P [extracellular space] <=> CMP C9H12N3O8P [periplasm] | several | - | - | -
CO2tex: CO2 transport via diffusion (extracellular to periplasm) | CO2 [extracellular space] <=> CO2 [periplasm] | several | - | - | -
COBALT2tex: Cobalt (Co+2) transport via diffusion (extracellular to periplasm) | Co2+ [extracellular space] <=> Co2+ [periplasm] | several | - | - | -
CRNtex: L-carnitine transport via diffusion (extracellular to periplasm) | L-Carnitine [extracellular space] <=> L-Carnitine [periplasm] | several | - | - | -
CRNDtex: D-carnitine transport via diffusion (extracellular to periplasm) | crn-D [extracellular space] <=> crn-D [periplasm] | several | - | - | -
CSNtex: Cytosine transport via diffusion (extracellular to periplasm) | Cytosine [extracellular space] <=> Cytosine [periplasm] | several | - | - | -
CUtex: Copper (Cu+1) transport via diffusion (extracellular to periplasm) | Cu+ [extracellular space] <=> Cu+ [periplasm] | several | - | - | -
CU2tex: Copper (Cu+2) transport via diffusion (extracellular to periplasm) | Copper [extracellular space] <=> Copper [periplasm] | several | - | - | -
CYANtex: Cyanide transport via diffusion (extracellular to periplasm) | Hydrogen cyanide [extracellular space] <=> Hydrogen cyanide [periplasm] | several | - | - | -
CYNTtex: Cyanate transport via diffusion (extracellular to periplasm) | Cyanate [extracellular space] <=> Cyanate [periplasm] | several | - | - | -
CYSDtex: D-cysteine transport via diffusion (extracellular to periplasm) | cys-D [extracellular space] <=> cys-D [periplasm] | several | - | - | -
CYStex: L-cysteine transport via diffusion (extracellular to periplasm) | cys-L [extracellular space] <=> cys-L [periplasm] | several | - | - | -
CYTDtex: Cytidine transport via diffusion (extracellular to periplasm) | Cytidine [extracellular space] <=> Cytidine [periplasm] | several | - | - | -
DAMPtex: DAMP transport via diffusion (extracellular to periplasm) | DAMP C10H12N5O6P [extracellular space] <=> DAMP C10H12N5O6P [periplasm] | several | - | - | -
DCAtex: Decanoate transport via diffusion (extracellular to periplasm) | Decanoate (n-C10:0) [extracellular space] <=> Decanoate (n-C10:0) [periplasm] | several | - | - | -
DCMPtex: DCMP transport via diffusion (extracellular to periplasm) | DCMP C9H12N3O7P [extracellular space] <=> DCMP C9H12N3O7P [periplasm] | several | - | - | -
DGMPtex: DGMP transport via diffusion (extracellular to periplasm) | DGMP C10H12N5O7P [extracellular space] <=> DGMP C10H12N5O7P [periplasm] | several | - | - | -
DGSNtex: Deoxyguanosine transport via diffusion (extracellular to periplasm) | Deoxyguanosine [extracellular space] <=> Deoxyguanosine [periplasm] | several | - | - | -
DHAtex: Dihydroxyacetone transport via diffusion (extracellular to periplasm) | Dihydroxyacetone [extracellular space] <=> Dihydroxyacetone [periplasm] | several | - | - | -
DIMPtex: DIMP transport via diffusion (extracellular to periplasm) | DIMP C10H12N4O7P [extracellular space] <=> DIMP C10H12N4O7P [periplasm] | several | - | - | -
DINStex: Deoxyinosine transport via diffusion (extracellular to periplasm) | Deoxyinosine [extracellular space] <=> Deoxyinosine [periplasm] | several | - | - | -
DMStex: Dimethyl sulfide transport via diffusion (extracellular to periplasm) | Dimethyl sulfide [extracellular space] <=> Dimethyl sulfide [periplasm] | several | - | - | -
DMSOtex: Dimethyl sulfoxide transport via diffusion (extracellular to periplasm) | Dimethyl sulfoxide [extracellular space] <=> Dimethyl sulfoxide [periplasm] | several | - | - | -
DOPAtex: Dopamine transport via diffusion (extracellular to periplasm) | Dopamine [extracellular space] <=> Dopamine [periplasm] | several | - | - | -
DOXRBCNtex: Doxorubicin transport via diffusion (extracellular to periplasm) | Doxorubicin [extracellular space] <=> Doxorubicin [periplasm] | several | - | - | -
DTMPtex: DTMP transport via diffusion (extracellular to periplasm) | DTMP C10H13N2O8P [extracellular space] <=> DTMP C10H13N2O8P [periplasm] | several | - | - | -
DUMPtex: DUMP transport via diffusion (extracellular to periplasm) | DUMP C9H11N2O8P [extracellular space] <=> DUMP C9H11N2O8P [periplasm] | several | - | - | -
ETHAtex: Ethanolamine transport via diffusion (extracellular) | Ethanolamine [extracellular space] <=> Ethanolamine [periplasm] | several | - | - | -
ETHSO3tex: Ethanesulfonate transport via diffusion (extracellular to periplasm) | Ethanesulfonate [extracellular space] <=> Ethanesulfonate [periplasm] | several | - | - | -
ETOHtex: Ethanol transport via diffusion (extracellular to periplasm) | Ethanol [extracellular space] <=> Ethanol [periplasm] | several | - | - | -
F6Ptex: Fructose 6-phosphate transport via diffusion (extracellular to periplasm) | D-Fructose 6-phosphate [extracellular space] <=> D-Fructose 6-phosphate [periplasm] | several | - | - | -
FALDtex: Formaldehyde transport via diffusion (extracellular to periplasm) | Formaldehyde [extracellular space] <=> Formaldehyde [periplasm] | several | - | - | -
FE2tex: Iron (II) transport via diffusion (extracellular to periplasm) | Fe2+ [extracellular space] <=> Fe2+ [periplasm] | several | - | - | -
FE3tex: Iron (III) transport via diffusion (extracellular to periplasm) | Iron (Fe3+) [extracellular space] <=> Iron (Fe3+) [periplasm] | several | - | - | -
FORtex: Formate transport via diffusion (extracellular to periplasm) | Formate [extracellular space] <=> Formate [periplasm] | several | - | - | -
FRUtex: D-fructose transport via diffusion (extracellular to periplasm) | D-Fructose [extracellular space] <=> D-Fructose [periplasm] | several | - | - | -
FRULYStex: Fructoselysine transporter via diffusion (extracellular) | Fructoselysine [extracellular space] <=> Fructoselysine [periplasm] | several | - | - | -
FRUURtex: D-fructuronate transport via diffusion (extracellular) | D-Fructuronate [extracellular space] <=> D-Fructuronate [periplasm] | several | - | - | -
FUCtex: L-fucose transport via diffusion (extracellular to periplasm) | fuc-L [extracellular space] <=> fuc-L [periplasm] | several | - | - | -
FUMtex: Fumarate transport via diffusion (extracellular to periplasm) | Fumarate [extracellular space] <=> Fumarate [periplasm] | several | - | - | -
FUSAtex: Fusidic acid transport via diffusion (extracellular to periplasm) | Fusidic acid [extracellular space] <=> Fusidic acid [periplasm] | several | - | - | -
G1Ptex: D-glucose 1-phosphate transport via diffusion | D-Glucose 1-phosphate [extracellular space] <=> D-Glucose 1-phosphate [periplasm] | several | - | - | -
G3PCtex: Glycero-3-phosphocholine transport via diffusion (extracellular to periplasm) | Sn-Glycero-3-phosphocholine [extracellular space] <=> Sn-Glycero-3-phosphocholine [periplasm] | several | - | - | -
G3PEtex: Glycero-3-phosphoethanolamine transport via diffusion (extracellular to periplasm) | Sn-Glycero-3-phosphoethanolamine [extracellular space] <=> Sn-Glycero-3-phosphoethanolamine [periplasm] | several | - | - | -
G3PGtex: Glycerophoglycerol transport via diffusion (extracellular to periplasm) | Glycerophosphoglycerol [extracellular space] <=> Glycerophosphoglycerol [periplasm] | several | - | - | -
G3PItex: Glycero-3-phospho-1-inositol transport via diffusion (extracellular to periplasm) | Sn-Glycero-3-phospho-1-inositol [extracellular space] <=> Sn-Glycero-3-phospho-1-inositol [periplasm] | several | - | - | -
G3PStex: Glycerophosphserine transport via diffusion (extracellular to periplasm) | Glycerophosphoserine [extracellular space] <=> Glycerophosphoserine [periplasm] | several | - | - | -
G6Ptex: Glucose 6-phosphate transport via diffusion (extracellular to periplasm) | D-Glucose 6-phosphate [extracellular space] <=> D-Glucose 6-phosphate [periplasm] | several | - | - | -
GALtex: D-galactose transport via diffusion (extracellular to periplasm) | D-Galactose [extracellular space] <=> D-Galactose [periplasm] | several | - | - | -
GALBDtex: Beta D-galactose transport via diffusion (extracellular to periplasm) | gal-bD [extracellular space] <=> gal-bD [periplasm] | several | - | - | -
GAL1Ptex: D-galactose 1-phosphate transport via diffusion (extracellular to periplasm) | Alpha-D-Galactose 1-phosphate [extracellular space] <=> Alpha-D-Galactose 1-phosphate [periplasm] | several | - | - | -
GALCTtex: D-galactarte transport via diffusion (extracellular to periplasm) | galct-D [extracellular space] <=> galct-D [periplasm] | several | - | - | -
GALCTNtex: D-galactonate transport via diffusion (extracellular to periplasm) | galctn-D [extracellular space] <=> galctn-D [periplasm] | several | - | - | -
GALCTNLtex: L-galactonate transport via diffusion (extracellular to periplasm) | galctn-L [extracellular space] <=> galctn-L [periplasm] | several | - | - | -
GALTtex: Galactitol transport via diffusion (extracellular to periplasm) | Galactitol [extracellular space] <=> Galactitol [periplasm] | several | - | - | -
GALURtex: D-galacturonate transport via diffusion (extracellular to periplasm) | D-Galacturonate [extracellular space] <=> D-Galacturonate [periplasm] | several | - | - | -
GAMtex: D-glucosamine transport via diffusion (extracellular to periplasm) | D-Glucosamine [extracellular space] <=> D-Glucosamine [periplasm] | several | - | - | -
GAMAN6Ptex: D-glucosamine 6-phosphate transport via diffusion (extracellular to periplasm) | D-Glucosamine 6-phosphate [extracellular space] <=> D-Glucosamine 6-phosphate [periplasm] | several | - | - | -
GBBTNtex: Gamma-butyrobetaine transport via diffusion (extracellular to periplasm) | Gamma-butyrobetaine [extracellular space] <=> Gamma-butyrobetaine [periplasm] | several | - | - | -
GDPtex: GDP transport via diffusion (extracellular to periplasm) | GDP C10H12N5O11P2 [extracellular space] <=> GDP C10H12N5O11P2 [periplasm] | several | - | - | -
GLCtex: Glucose transport via diffusion (extracellular to periplasm) | glc-D [extracellular space] <=> glc-D [periplasm] | several | - | - | -
GLCNtex: D-gluconate transport via diffusion (extracellular to periplasm) | D-Gluconate [extracellular space] <=> D-Gluconate [periplasm] | several | - | - | -
GLCRtex: D-glucarate transport via diffusion (extracellular to periplasm) | D-Glucarate [extracellular space] <=> D-Glucarate [periplasm] | several | - | - | -
GLCURtex: D-glucuronat transport via diffusion (extracellular to periplasm) | D-Glucuronate [extracellular space] <=> D-Glucuronate [periplasm] | several | - | - | -
GLCUR1Ptex: D-glucuronate 1-phosphate transport via diffusion (extracellular to periplasm) | D-Glucuronate 1-phosphate [extracellular space] <=> D-Glucuronate 1-phosphate [periplasm] | several | - | - | -